Cardiolipin Biosynthesis CL(16:0/18:3(9Z,12Z,15Z)/20:0/20:4(5Z,8Z,11Z,14Z)) (SMP0083844, PW084862)

Organism: Caenorhabditis elegans
Category: Metabolite Pathway / Metabolic

Reactions
1. NADH + Dihydroxyacetone phosphate + Hydrogen Ion => NAD + Glycerol 3-phosphate; catalyst: Glycerol-3-phosphate dehydrogenase [NAD(+)], cytoplasmic (gpdh-2)
2. Palmityl-CoA + Glycerol 3-phosphate => Coenzyme A + LPA(16:0/0:0); catalyst: Probable glycerol-3-phosphate acyltransferase, mitochondrial (acl-6)
3. alpha-Linolenoyl-CoA + LPA(16:0/0:0) => Coenzyme A + PA(16:0/18:3(9Z,12Z,15Z)); catalyst: Putative 1-acyl-sn-glycerol-3-phosphate acyltransferase acl-1 (acl-1)
4. Transport: PA(16:0/18:3(9Z,12Z,15Z)) [Mitochondrial Outer Membrane] => PA(16:0/18:3(9Z,12Z,15Z)) [Mitochondrial Inner Membrane]
5. PA(16:0/18:3(9Z,12Z,15Z)) + Cytidine triphosphate => CDP-DG(16:0/18:3(9Z,12Z,15Z)) + Pyrophosphate; catalyst: Phosphatidate cytidylyltransferase (cdgs-1); EC 2.7.7.41
6. CDP-DG(16:0/18:3(9Z,12Z,15Z)) + Glycerol 3-phosphate => Cytidine monophosphate + PGP(16:0/18:3(9Z,12Z,15Z)); catalyst: CDP-diacylglycerol--glycerol-3-phosphate 3-phosphatidyltransferase (pgs-1); EC 2.7.8.5
7. Water + PGP(16:0/18:3(9Z,12Z,15Z)) => PG(16:0/18:3(9Z,12Z,15Z)) + Phosphate; catalyst: Uncharacterized protein (F13D11.3)
8. PG(16:0/18:3(9Z,12Z,15Z)) + CDP-DG(20:0/20:4(5Z,8Z,11Z,14Z)) => Cytidine monophosphate + CL(16:0/18:3(9Z,12Z,15Z)/20:0/20:4(5Z,8Z,11Z,14Z)); catalyst: Probable cardiolipin synthase (CMP-forming) (crls-1)

Linked pathways
Glycolysis via Dihydroxyacetone phosphate

Proteins
Probable glycerol-3-phosphate dehydrogenase 2 (gpdh-2, P34517); Probable cardiolipin synthase (CMP-forming) (crls-1, O01916); Uncharacterized protein (F13D11.3, Q19388); CDP-diacylglycerol--glycerol-3-phosphate 3-phosphatidyltransferase (pgs-1, Q9BL79); Phosphatidate cytidylyltransferase (cdgs-1, P53439); Putative 1-acyl-sn-glycerol-3-phosphate acyltransferase acl-1 (acl-1, Q93841); Probable glycerol-3-phosphate acyltransferase, mitochondrial (acl-6, Q22949)

Metabolites
CDP-DG(16:0/18:3(9Z,12Z,15Z)); CDP-DG(20:0/20:4(5Z,8Z,11Z,14Z)); CL(16:0/18:3(9Z,12Z,15Z)/20:0/20:4(5Z,8Z,11Z,14Z)); Coenzyme A; Cytidine monophosphate; Cytidine triphosphate; Dihydroxyacetone phosphate; Glycerol 3-phosphate; Hydrogen Ion; LPA(16:0/0:0); NAD; NADH; PA(16:0/18:3(9Z,12Z,15Z)); PG(16:0/18:3(9Z,12Z,15Z)); PGP(16:0/18:3(9Z,12Z,15Z)); Palmityl-CoA; Phosphate; Pyrophosphate; Water; alpha-Linolenoyl-CoA

Summary
Cardiolipin (CL) is an important component of the inner mitochondrial membrane where it constitutes about 20% of the total lipid composition. It is essential for the optimal function of numerous enzymes that are involved in mitochondrial energy metabolism (Wikipedia). Cardiolipin biosynthesis occurs mainly in the mitochondria, but there also exists an alternative synthesis route for CDP-diacylglycerol that takes place in the endoplasmic reticulum. This second route may supplement this pathway. All membrane-localized enzymes are coloured dark green in the image. First, dihydroxyacetone phosphate (or glycerone phosphate) from glycolysis is used by the cytosolic enzyme glycerol-3-phosphate dehydrogenase [NAD(+)] to synthesize sn-glycerol 3-phosphate. Second, the mitochondrial outer membrane enzyme glycerol-3-phosphate acyltransferase esterifies an acyl-group to the sn-1 position of sn-glycerol 3-phosphate to form 1-acyl-sn-glycerol 3-phosphate (lysophosphatidic acid or LPA). Third, the enzyme 1-acyl-sn-glycerol-3-phosphate acyltransferase converts LPA into phosphatidic acid (PA or 1,2-diacyl-sn-glycerol 3-phosphate) by esterifying an acyl-group to the sn-2 position of the glycerol backbone. PA is then transferred to the inner mitochondrial membrane to continue cardiolipin synthesis. Fourth, magnesium-dependent phosphatidate cytidylyltransferase catalyzes the conversion of PA into CDP-diacylglycerol. Fifth, CDP-diacylglycerol--glycerol-3-phosphate 3-phosphatidyltransferase synthesizes phosphatidylglycerophosphate (PGP). Sixth, phosphatidylglycerophosphatase and protein-tyrosine phosphatase dephosphorylates PGP to form phosphatidylglycerol (PG). Last, cardiolipin synthase catalyzes the synthesis of cardiolipin by transferring a phosphatidyl group from a second CDP-diacylglycerol to PG.

References
PMID 22409430, PMID 28978773, PMID 26121959, PMID 7906398, PMID 9851916, PMID 24449268